# Phosphatidylcholine Biosynthesis PC(20:3(5Z,8Z,11Z)/22:5(4Z,7Z,10Z,13Z,16Z)) (SMP0014674, PW015545)

Organism: Homo sapiens
Category: Metabolite Pathway / Metabolic

## Description
Phosphatidylcholines (PC) are a class of phospholipids that incorporate a phosphocholine headgroup into a diacylglycerol backbone. They are the most abundant phospholipid in eukaryotic cell membranes and has both structural and signalling roles. In eukaryotes, there exist two phosphatidylcholine biosynthesis pathways: the Kennedy pathway and the methylation pathway. The Kennedy pathway begins with the direct phosphorylation of free choline into phosphocholine followed by conversion into CDP-choline and subsequently phosphatidylcholine. It is the major synthesis route in animals. The methylation pathway involves the 3 successive methylations of phosphatidylethanolamine to form phosphatidylcholine. The first reaction of the Kennedy pathway involves the cytosol-localized enzyme choline/ethanolamine kinase catalyzing the conversion of choline into phosphocholine. Second, choline-phosphate cytidylyltransferase, localized to the endoplasmic reticulum membrane, catalyzes the conversion of phosphocholine to CDP-choline. Last, choline/ethanolaminephosphotransferase catalyzes phosphatidylcholine biosynthesis from CDP-choline. It requires either magnesium or manganese ions as cofactors. A parallel Kennedy pathway forms phosphatidylethanolamine from ethanolamine - the only difference being a different enzyme, ethanolamine-phosphate cytidylyltransferase, catalyzing the second step. Phosphatidylethanolamine is also synthesized from phosphatidylserine in the mitochondrial membrane by phosphatidylserine decarboxylase. Phosphatidylethanolamine funnels into the methylation pathway in which phosphatidylethanolamine N-methyltransferase (PEMT) then catalyzes three sequential N-methylation steps to convert phosphatidylethanolamine to phosphatidylcholine. PEMT uses S-adenosyl-L-methionine as a methyl donor.

## Reactions and transport
1. PS(20:3(5Z,8Z,11Z)/22:5(4Z,7Z,10Z,13Z,16Z)) => PE(20:3(5Z,8Z,11Z)/22:5(4Z,7Z,10Z,13Z,16Z)) + Carbon dioxide; catalyst: Phosphatidylserine decarboxylase proenzyme (PISD)
2. PE(20:3(5Z,8Z,11Z)/22:5(4Z,7Z,10Z,13Z,16Z)) + S-Adenosylmethionine => S-Adenosylhomocysteine + PE-NMe(20:3(5Z,8Z,11Z)/22:5(4Z,7Z,10Z,13Z,16Z)); catalyst: Phosphatidylethanolamine N-methyltransferase (PEMT)
3. PE-NMe(20:3(5Z,8Z,11Z)/22:5(4Z,7Z,10Z,13Z,16Z)) + S-Adenosylmethionine => S-Adenosylhomocysteine + PE-NMe2(20:3(5Z,8Z,11Z)/22:5(4Z,7Z,10Z,13Z,16Z)); catalyst: Phosphatidylethanolamine N-methyltransferase (PEMT); EC 2.1.1.71
4. S-Adenosylmethionine + PE-NMe2(20:3(5Z,8Z,11Z)/22:5(4Z,7Z,10Z,13Z,16Z)) => PC(20:3(5Z,8Z,11Z)/22:5(4Z,7Z,10Z,13Z,16Z)) + S-Adenosylhomocysteine; catalyst: Phosphatidylethanolamine N-methyltransferase (PEMT); EC 2.1.1.71
5. Ethanolamine + Adenosine triphosphate => Adenosine diphosphate + Hydrogen Ion + O-Phosphoethanolamine; catalyst: Choline kinase alpha (CHKA); EC 2.7.1.82
6. Cytidine triphosphate + O-Phosphoethanolamine => CDP-Ethanolamine + Pyrophosphate; catalyst: Ethanolamine-phosphate cytidylyltransferase (PCYT2); EC 2.7.7.14
7. CDP-Ethanolamine + DG(20:3(5Z,8Z,11Z)/22:5(4Z,7Z,10Z,13Z,16Z)/0:0) => Cytidine monophosphate + PE(20:3(5Z,8Z,11Z)/22:5(4Z,7Z,10Z,13Z,16Z)); catalyst: Choline/ethanolaminephosphotransferase 1 (CEPT1)
8. Choline + Adenosine triphosphate => Adenosine diphosphate + Phosphorylcholine; catalyst: Choline kinase alpha (CHKA)
9. Cytidine triphosphate + Phosphorylcholine => CDP-Choline + Pyrophosphate; catalyst: Choline-phosphate cytidylyltransferase A (PCYT1A); EC 2.7.7.15
10. CDP-Choline + DG(20:3(5Z,8Z,11Z)/22:5(4Z,7Z,10Z,13Z,16Z)/0:0) => Cytidine monophosphate + PC(20:3(5Z,8Z,11Z)/22:5(4Z,7Z,10Z,13Z,16Z)) + Hydrogen Ion; catalyst: Choline/ethanolaminephosphotransferase 1 (CEPT1)

## Proteins
Phosphatidylethanolamine N-methyltransferase (PEMT, Q9UBM1); Phosphatidylserine decarboxylase proenzyme (PISD, Q9UG56); Ethanolamine-phosphate cytidylyltransferase (PCYT2, Q99447); Choline/ethanolaminephosphotransferase 1 (CEPT1, Q9Y6K0); Choline kinase alpha (CHKA, P35790); Choline-phosphate cytidylyltransferase A (PCYT1A, P49585)

## Metabolites
Adenosine diphosphate; Adenosine triphosphate; CDP-Choline; CDP-Ethanolamine; Carbon dioxide; Choline; Cytidine monophosphate; Cytidine triphosphate; DG(20:3(5Z,8Z,11Z)/22:5(4Z,7Z,10Z,13Z,16Z)/0:0); Ethanolamine; Hydrogen Ion; O-Phosphoethanolamine; PC(20:3(5Z,8Z,11Z)/22:5(4Z,7Z,10Z,13Z,16Z)); PE(20:3(5Z,8Z,11Z)/22:5(4Z,7Z,10Z,13Z,16Z)); PE-NMe(20:3(5Z,8Z,11Z)/22:5(4Z,7Z,10Z,13Z,16Z)); PE-NMe2(20:3(5Z,8Z,11Z)/22:5(4Z,7Z,10Z,13Z,16Z)); PS(20:3(5Z,8Z,11Z)/22:5(4Z,7Z,10Z,13Z,16Z)); Phosphorylcholine; Pyrophosphate; S-Adenosylhomocysteine; S-Adenosylmethionine

## References
PMID 19915674, PMID 22791820, PMID 10893425, PMID 24387990, PMID 24387991, PMID 7918629, PMID 9083101, PMID 14702039